Path2Models BMID000000141693: Novobiocin biosynthesis
Organism: Bifidobacterium longum subsp. infantis (strain ATCC 15697 / DSM 20088 / JCM 1222 / NCTC 11817 / S12)
2 reactions and 4 genes.
The model assigns no subsystems; reactions are grouped by the KEGG pathway of their KEGG reaction, so a group may be only a fragment of its pathway. Arrows are two-way because the pipeline did not curate directions.

- 2-oxoglutarate + L-tyrosine zwitterion <-> 3-(4-hydroxyphenyl)pyruvate + L-glutamate in the intracellular. L-tyrosine:2-oxoglutarate aminotransferase (EC 2.6.1.1, 2.6.1.5, 2.6.1.57, 2.6.1.9), encoded by Blon_0491 or Blon_1439 or Blon_0824. KEGG R00734.
- prephenate + NAD(+) <-> NADH(2-) + CO(2) + 3-(4-hydroxyphenyl)pyruvate in the intracellular. Prephenate:NAD+ oxidoreductase(decarboxylating) (EC 1.3.1.12, 1.3.1.43, 1.3.1.52), encoded by Blon_0919. KEGG R01728.

Genes: Blon_0491, Blon_1439, Blon_0824, Blon_0919